Histidine metabolism in Shigella flexneri 2a str 301
Subsystem of EMBL GEMs Shigella flexneri 2a str 301, a genome-scale metabolic model of Shigella flexneri 2a str 301. It holds 11 reactions and 10 genes.
The model file names no subsystems; reactions are grouped by the subsystem or pathway that their identifiers have in BiGG, VMH, KEGG or MetaCyc, so a group may be only a fragment of its pathway.

reaction | equation | compartment | EC | gene rule | PMID
ALLTAHr: Allantoate amidinohydrolase  reversible | Allantoate + H2O <=> (-)-Ureidoglycolate + Urea | cytosol | 3.5.3.4 | NP_706397.4 | -
PRPPS: Phosphoribosylpyrophosphate synthetase | ATP + Alpha-D-Ribose 5-phosphate <=> AMP + H+ + 5-Phospho-alpha-D-ribose 1-diphosphate | cytosol | 2.7.6.1 | NP_707116.2 | -
ATPPRT: ATP phosphoribosyltransferase | ATP + 5-Phospho-alpha-D-ribose 1-diphosphate => Diphosphate + 1-(5-Phosphoribosyl)-ATP | cytosol | 2.4.2.17 | NP_707914.2 | -
PRATPP: Phosphoribosyl-ATP pyrophosphatase | H2O + 1-(5-Phosphoribosyl)-ATP => H+ + Diphosphate + 1-(5-Phosphoribosyl)-AMP | cytosol | 3.6.1.31 | NP_707921.1 | -
PRAMPC: Phosphoribosyl-AMP cyclohydrolase | H2O + 1-(5-Phosphoribosyl)-AMP => 1-(5-Phosphoribosyl)-5-[(5-phosphoribosylamino)methylideneamino]imidazole-4-carboxamide | cytosol | 3.5.4.19 | NP_707921.1 | -
PRMICI: 1-(5-phosphoribosyl)-5-[(5-phosphoribosylamino)methylideneamino)imidazole-4-carboxamide isomerase | 1-(5-Phosphoribosyl)-5-[(5-phosphoribosylamino)methylideneamino]imidazole-4-carboxamide <=> 5-[(5-phospho-1-deoxyribulos-1-ylamino)methylideneamino]-1-(5-phosphoribosyl)imidazole-4-carboxamide | cytosol | 5.3.1.16 | NP_707919.2 | -
IG3PS: Imidazole-glycerol-3-phosphate synthase | L-Glutamine + 5-[(5-phospho-1-deoxyribulos-1-ylamino)methylideneamino]-1-(5-phosphoribosyl)imidazole-4-carboxamide => 5-Amino-1-(5-Phospho-D-ribosyl)imidazole-4-carboxamide + D-erythro-1-(Imidazol-4-yl)glycerol 3-phosphate + L-Glutamate + H+ | cytosol | 4.1.3.- | NP_707918.1 and NP_707920.1 | -
IGPDH: Imidazoleglycerol-phosphate dehydratase | D-erythro-1-(Imidazol-4-yl)glycerol 3-phosphate => H2O + 3-(Imidazol-4-yl)-2-oxopropyl phosphate | cytosol | 4.2.1.19 | NP_707917.2 | -
HSTPT: Histidinol-phosphate transaminase | L-Glutamate + 3-(Imidazol-4-yl)-2-oxopropyl phosphate => 2-Oxoglutarate + L-Histidinol phosphate | cytosol | 2.6.1.9 | NP_707916.1 | -
HISTP: Histidinol-phosphatase | H2O + L-Histidinol phosphate => L-Histidinol + Phosphate | cytosol | 3.1.3.15 | NP_707917.2 | -
HISTD: Histidinol dehydrogenase | H2O + L-Histidinol + 2 NAD+ => 3 H+ + L-Histidine + 2 NADH | cytosol | 1.1.1.23 | NP_707915.2 | -